Tyrosine metabolism in Escherichia coli BCE002 MS12
Subsystem of AGORA2 Escherichia coli BCE002 MS12, a genome-scale metabolic model of Escherichia coli BCE002 MS12, version 2.01. It holds 19 reactions and 33 genes.

1. 3, 4-Dihydroxyphenylethyleneglycol:NAD+ Oxidoreductase, EC 1.1.1.1
   3,4-Dihydroxymandelaldehyde + H+ + NADH ⇌ 3,4-Dihydroxyphenylethyleneglycol + NAD+  (cytosol)
   Genes: ECBCE002MS12_RS15875 or ECBCE002MS12_RS01105 or WP_001349988.1 or WP_001443420.1 or ECBCE002MS12_RS04725 or ECBCE002MS12_RS04270 or ECBCE002MS12_RS20405 or WP_000737334.1

2. 3-Hydroxyphenylacetate,NADH:oxygen oxidoreductase (3-hydroxylating), EC 1.14.13.3
   3-Hydroxyphenylacetate + H+ + NADH + O2 → (3,4-dihydroxyphenyl)acetate + H2O + NAD+  (cytosol)
   Genes: WP_001175457.1 or ECBCE002MS12_RS00325

3. 3,4-dihydroxyphenylacetate 2,3-dioxygenase, EC 1.13.11.15
   (3,4-dihydroxyphenyl)acetate + O2 → 5-Carboxymethyl-2-hydroxymuconate semialdehyde + H+  (cytosol)
   Genes: (ECBCE002MS12_RS00295 or WP_000516990.1) or (WP_000516990.1 or ECBCE002MS12_RS00295)

4. 4 carboxy 2 hydroxymuconate 6 semialdehyde dehydrogenase, EC 1.1.1.312
   5-Carboxymethyl-2-hydroxymuconate semialdehyde + H2O + NAD+ → 5-Carboxymethyl-2-hydroxymuconate + 2 H+ + NADH  (cytosol)
   Genes: WP_001431542.1 or ECBCE002MS12_RS00290

5. 5 carboxymethyl 2 hydroxymuconate delta isomerase, EC 5.3.3.10
   5-Carboxymethyl-2-hydroxymuconate ⇌ 5-Carboxy-2-oxohept-3-enedioate  (cytosol)
   Genes: WP_001615514.1 or ECBCE002MS12_RS00300

6. 5 carboxy 2 oxohept 3 enedioate decarboxylation, EC 4.1.1.68
   5-Carboxy-2-oxohept-3-enedioate + H+ → 2-Hydroxyhepta-2-4-dienedioate + CO2  (cytosol)
   Genes: ECBCE002MS12_RS00285

7. 2-hydroxyhepta-2,4-diene-1,7-dioate isomerase, EC 4.1.1.68
   2-Hydroxyhepta-2-4-dienedioate ⇌ 2-Oxohept-3-ene-1,7-dioate  (cytosol)
   Genes: ECBCE002MS12_RS00285 or WP_000679076.1

8. 2-oxo-hept-3-ene-1,7-dioate hydratase, EC 4.2.1.-
   2-Oxohept-3-ene-1,7-dioate + H2O → 2,4-Dihydroxyhept-2-enedioate  (cytosol)
   Genes: WP_001701933.1 or ECBCE002MS12_RS00305

9. 2,4-dihydroxyhept-2-ene-1,7-dioic acid aldolase, EC 4.1.2.52
   2,4-Dihydroxyhept-2-enedioate → Pyruvate + Succinic semialdehyde  (cytosol)
   Genes: ECBCE002MS12_RS00310

10. Arogenate dehydrogenase (NAD+), EC 1.3.1.43
   L-Arogenate + NAD+ ⇌ CO2 + NADH + L-tyrosine  (cytosol)
   Genes: 1116112.3.2889_10_23.peg

11. 2-iminoacetate synthase
   S-Adenosyl-L-methionine + NADPH + L-tyrosine ⇌ 5-Deoxyadenosine + H+ + Iminoglycine + L-methionine + NADP+ + p-Cresol  (cytosol)
   Genes: 1116112.3.4366.peg

12. Tyrosine Transaminase, EC 2.6.1.1, 2.6.1.5, 2.6.1.57, 2.6.1.9
   2-Oxoglutarate + L-tyrosine ⇌ 3-(4-hydroxyphenyl)pyruvate + L-glutamate  (cytosol)
   Genes: 1116112.3.1143_21.peg or 1116112.3.2159_20.peg or 1116112.3.4439_16.peg or 1116112.3.4798_21.peg

13. 4-Hydroxyphenylpyruvate:Oxygen Oxidoreductase, EC 1.13.11.27
   3-(4-hydroxyphenyl)pyruvate + O2 → CO2 + homogentisate  (cytosol)
   Genes: ECBCE002MS12_RS01410 or ECBCE002MS12_RS01410

14. 4-Hydroxyphenylpyruvate:oxygen oxidoreductase (decarboxylating)
   2 3-(4-hydroxyphenyl)pyruvate + O2 → 2 4-hydroxyphenylacetate + 2 CO2  (cytosol)
   Genes: WP_001700614.1

15. 4-hydroxyphenylacetate,nadh[c]:oxygen oxidoreductase (3-hydroxylating), EC 1.14.13.3
   4-hydroxyphenylacetate + H+ + NADH + O2 → (3,4-dihydroxyphenyl)acetate + H2O + NAD+  (cytosol)
   Genes: ECBCE002MS12_RS00325 or WP_001175457.1

16. 3-Maleylpyruvate cis-trans-isomerase
   Maleylpyruvate ⇌ 3-Fumarylpyruvate  (cytosol)
   Genes: WP_000861334.1 or WP_000969368.1

17. prephenate dehydrogenase, EC 1.3.1.12
   NAD+ + Prephenate → 3-(4-hydroxyphenyl)pyruvate + CO2 + NADH  (cytosol)
   Genes: 1116112.3.2889_10_23.peg

18. PrephenateNADP+ oxidoreductase(decarboxylating), EC 1.3.1.13
   NADP+ + Prephenate → 3-(4-hydroxyphenyl)pyruvate + CO2 + NADPH  (cytosol)
   Genes: ECBCE002MS12_RS09285

19. Tyramine:Oxygen Oxidoreductase (Deaminating) (Flavin-Containing) (Cytosol), EC 1.4.3.21, 1.4.3.4, 1.4.9.2, 1.4.99.4
   H2O + O2 + Tyramine → (4-hydroxyphenyl)acetaldehyde + Hydrogen peroxide + Ammonium  (cytosol)
   Genes: ECBCE002MS12_RS15005

Genes: 1116112.3.4366.peg, ECBCE002MS12_RS15875, ECBCE002MS12_RS01105, WP_001349988.1, WP_001443420.1, ECBCE002MS12_RS04725, ECBCE002MS12_RS04270, ECBCE002MS12_RS20405, WP_000737334.1, ECBCE002MS12_RS01410, WP_001700614.1, WP_001175457.1, ECBCE002MS12_RS00325, WP_001431542.1, ECBCE002MS12_RS00290, ECBCE002MS12_RS00285, WP_001615514.1, ECBCE002MS12_RS00300, ECBCE002MS12_RS00310, ECBCE002MS12_RS00295, WP_000516990.1, WP_000679076.1, 1116112.3.2889_10_23.peg, WP_000861334.1, WP_000969368.1, WP_001701933.1, ECBCE002MS12_RS00305, ECBCE002MS12_RS09285, ECBCE002MS12_RS15005, 1116112.3.1143_21.peg, 1116112.3.2159_20.peg, 1116112.3.4439_16.peg, 1116112.3.4798_21.peg